One subsystem of Arnold2014_WT_Cntl_Loopless_Rmin (HAHerrmann/FluxSamplingCol0Fum2), a genome-scale metabolic model of Arabidopsis thaliana: 4 reactions and 13 genes.

1. PGA kinase, EC 2.7.2.3
   3-Phosphoglycerate + Adenosine triphosphate <=> 3-Phospho-D-glyceroyl phosphate + Adenosine diphosphate  (chloroplast)
   Genes: PGK1 [AT3G12780] or AT1G56190

2. TP isomerase, EC 5.3.1.1
   Glyceraldehyde 3-phosphate <=> Dihydroxyacetone phosphate  (chloroplast)
   Genes: 2*(TPI [AT3G55440] or TIM [AT2G21170])

3. FBP aldolase, EC 4.1.2.13
   Dihydroxyacetone phosphate + Glyceraldehyde 3-phosphate <=> Fructose 1,6-bisphosphate  (chloroplast)
   Genes: 4*(PDE345 [AT2G01140] or FBA5 [AT4G26530] or FBA8 [AT3G52930] or FBA2 [AT4G38970] or FBA4 [AT5G03690] or FBA1 [AT2G21330])

4. FBPase_h, EC 3.1.3.11
   Fructose 1,6-bisphosphate + H2O, water => Orthophosphate + Fructose 6-phosphate  (chloroplast)
   Genes: 4*(HCEF1 [AT3G54050])

Genes: PGK1, AT1G56190, 2*, TPI, TIM, 4*, PDE345, FBA5, FBA8, FBA2, FBA4, FBA1, HCEF1

Subsystem: Calvin-Benson cycle, glycolysis